Fatty acid synthesis in Enterococcus faecalis ATCC 29200
Subsystem of AGORA2 Enterococcus faecalis ATCC 29200, a genome-scale metabolic model of Enterococcus faecalis ATCC 29200, version 2.01. It holds 117 reactions and 7 genes.

reaction | equation | compartment | EC | gene rule | PMID
3OAS2M3: 2-methylpropionyl-ACPmalonyl-[acyl-carrier-protein] C-acyltransferase (decarboxylating) | 2-methylpropionyl-ACP,isobutyryl-ACP + H+ + Malonyl-[acyl-carrier protein] → 4-methyl-3-oxo-pentanoyl-ACP + acyl carrier protein + CO2 | cytosol | 2.3.1.41 | UMK_RS16335 and (UMK_RS16310 or UMK_RS05665) | -
3OAR4M5: 4-methyl-3-oxo-pentanoyl-ACPNADP+ oxidoreductase | 4-methyl-3-oxo-pentanoyl-ACP + H+ + NADPH ⇌ 4-methyl-3-hydroxy-pentanoyl-ACP + NADP+ | cytosol | 1.1.1.100 | UMK_RS16315 | -
3OAS3M4: 3-methylbutanoyl-ACPmalonyl-[acyl-carrier-protein] C-acyltransferase (decarboxylating) | 3-methylbutanoyl-ACP,isovaleryl-ACP + H+ + Malonyl-[acyl-carrier protein] → 5-methyl-3-oxo-hexanoyl-ACP + acyl carrier protein + CO2 | cytosol | 2.3.1.41 | UMK_RS16335 and (UMK_RS05665 or UMK_RS16310) | -
3OAR5M6: 5-methyl-3-oxo-hexanoyl-ACPNADP+ oxidoreductase | 5-methyl-3-oxo-hexanoyl-ACP + H+ + NADPH ⇌ 5-methyl-3-hydroxy-hexanoyl-ACP + NADP+ | cytosol | 1.1.1.100 | UMK_RS16315 | -
3HAD5M6: 5-methyl-3-hydroxy-hexanoyl-ACP hydro-lyase | 5-methyl-3-hydroxy-hexanoyl-ACP → 5-methyl-trans-hex-2-enoyl-ACP + H2O | cytosol | 4.2.1.59 | - | -
EAR5M6x: 5-methyl-trans-hex-2-enoyl-ACPNAD+ oxidoreductase (A-specific) | 5-methyl-trans-hex-2-enoyl-ACP + H+ + NADH → 5-methyl-hexanoyl-ACP + NAD+ | cytosol | 1.3.1.9 | UMK_RS05660 | -
3OAS5M6: 5-methyl-hexanoyl-ACPmalonyl-[acyl-carrier-protein] C-acyltransferase (decarboxylating) | 5-methyl-hexanoyl-ACP + H+ + Malonyl-[acyl-carrier protein] → 7-methyl-3-oxo-octanoyl-ACP + acyl carrier protein + CO2 | cytosol | 2.3.1.41 | UMK_RS16335 and (UMK_RS16310 or UMK_RS05665) | -
3OAR7M8: 7-methyl-3-oxo-octanoyl-ACPNADP+ oxidoreductase | 7-methyl-3-oxo-octanoyl-ACP + H+ + NADPH ⇌ 7-methyl-3-hydroxy-octanoyl-ACP + NADP+ | cytosol | 1.1.1.100 | UMK_RS16315 | -
3HAD7M8: 7-methyl-3-hydroxy-octanoyl-ACP hydro-lyase | 7-methyl-3-hydroxy-octanoyl-ACP → 7-methyl-trans-oct-2-enoyl-ACP + H2O | cytosol | 4.2.1.59 | - | -
EAR7M8x: 7-methyl-trans-oct-2-enoyl-ACPNAD+ oxidoreductase (A-specific) | 7-methyl-trans-oct-2-enoyl-ACP + H+ + NADH → 7-methyl-octanoyl-ACP + NAD+ | cytosol | 1.3.1.9 | UMK_RS05660 | -
3OAS7M8: 7-methyl-octanoyl-ACPmalonyl-[acyl-carrier-protein] C-acyltransferase (decarboxylating) | 7-methyl-octanoyl-ACP + H+ + Malonyl-[acyl-carrier protein] → 9-methyl-3-oxo-decanoyl-ACP + acyl carrier protein + CO2 | cytosol | 2.3.1.41 | (UMK_RS05665 or UMK_RS16310) and UMK_RS16335 | -
3OAR9M10: 9-methyl-3-oxo-decanoyl-ACPNADP+ oxidoreductase | 9-methyl-3-oxo-decanoyl-ACP + H+ + NADPH ⇌ 9-methyl-3-hydroxy-decanoyl-ACP + NADP+ | cytosol | 1.1.1.100 | UMK_RS16315 | -
3HAD9M10: 9-methyl-3-hydroxy-decanoyl-ACP hydro-lyase | 9-methyl-3-hydroxy-decanoyl-ACP → 9-methyl-trans-dec-2-enoyl-ACP + H2O | cytosol | 4.2.1.59 | - | -
EAR9M10x: 9-methyl-trans-dec-2-enoyl-ACPNAD+ oxidoreductase (A-specific) | 9-methyl-trans-dec-2-enoyl-ACP + H+ + NADH → 9-methyl-decanoyl-ACP + NAD+ | cytosol | 1.3.1.9 | UMK_RS05660 | -
3OAS9M10: 9-methyl-decanoyl-ACPmalonyl-[acyl-carrier-protein] C-acyltransferase (decarboxylating) | 9-methyl-decanoyl-ACP + H+ + Malonyl-[acyl-carrier protein] → 11-methyl-3-oxo-dodecanoyl-ACP + acyl carrier protein + CO2 | cytosol | 2.3.1.41 | (UMK_RS16310 or UMK_RS05665) and UMK_RS16335 | -
3OAR11M12: 11-methyl-3-oxo-dodecanoyl-ACPNADP+ oxidoreductase | 11-methyl-3-oxo-dodecanoyl-ACP + H+ + NADPH ⇌ 11-methyl-3-hydroxy-dodecanoyl-ACP + NADP+ | cytosol | 1.1.1.100 | UMK_RS16315 | -
3HAD11M12: 11-methyl-3-hydroxy-dodecanoyl-ACP hydro-lyase | 11-methyl-3-hydroxy-dodecanoyl-ACP → 11-methyl-trans-dodec-2-enoyl-ACP + H2O | cytosol | 4.2.1.59 | - | -
EAR11M12x: 11-methyl-trans-dodec-2-enoyl-ACPNAD+ oxidoreductase (A-specific) | 11-methyl-trans-dodec-2-enoyl-ACP + H+ + NADH → 11-methyl-dodecanoyl-ACP + NAD+ | cytosol | 1.3.1.9 | UMK_RS05660 | -
3OAS11M12: 11-methyl-dodecanoyl-ACPmalonyl-[acyl-carrier-protein] C-acyltransferase (decarboxylating) | 11-methyl-dodecanoyl-ACP + H+ + Malonyl-[acyl-carrier protein] → 13-methyl-3-oxo-tetra-decanoyl-ACP + acyl carrier protein + CO2 | cytosol | 2.3.1.41 | (UMK_RS05665 or UMK_RS16310) and UMK_RS16335 | -
3OAR13M14: 13-methyl-3-oxo-tetra-decanoyl-ACPNADP+ oxidoreductase | 13-methyl-3-oxo-tetra-decanoyl-ACP + H+ + NADPH ⇌ 13-methyl-3-hydroxy-tetra-decanoyl-ACP + NADP+ | cytosol | 1.1.1.100 | UMK_RS16315 | -
3HAD13M14: 13-methyl-3-hydroxy-tetra-decanoyl-ACP hydro-lyase | 13-methyl-3-hydroxy-tetra-decanoyl-ACP → 13-methyl-trans-tetra-dec-2-enoyl-ACP + H2O | cytosol | 4.2.1.59 | - | -
EAR13M14x: 13-methyl-trans-tetra-dec-2-enoyl-ACPNAD+ oxidoreductase (A-specific) | 13-methyl-trans-tetra-dec-2-enoyl-ACP + H+ + NADH → 13-methyl-tetra-decanoyl-ACP + NAD+ | cytosol | 1.3.1.9 | UMK_RS05660 | -
3OAS13M14: 13-methyl-tetra-decanoyl-ACPmalonyl-[acyl-carrier-protein] C-acyltransferase (decarboxylating) | 13-methyl-tetra-decanoyl-ACP + H+ + Malonyl-[acyl-carrier protein] → 15-methyl-3-oxo-hexa-decanoyl-ACP + acyl carrier protein + CO2 | cytosol | 2.3.1.41 | (UMK_RS05665 or UMK_RS16310) and UMK_RS16335 | -
3OAR15M16: 15-methyl-3-oxo-hexa-decanoyl-ACPNADP+ oxidoreductase | 15-methyl-3-oxo-hexa-decanoyl-ACP + H+ + NADPH ⇌ 15-methyl-3-hydroxy-hexa-decanoyl-ACP + NADP+ | cytosol | 1.1.1.100 | UMK_RS16315 | -
3HAD15M16: 15-methyl-3-hydroxy-hexa-decanoyl-ACP hydro-lyase | 15-methyl-3-hydroxy-hexa-decanoyl-ACP → 15-methyl-trans-hexa-dec-2-enoyl-ACP + H2O | cytosol | 4.2.1.59 | - | -
EAR15M16x: 15-methyl-trans-hexa-dec-2-enoyl-ACPNAD+ oxidoreductase (A-specific) | 15-methyl-trans-hexa-dec-2-enoyl-ACP + H+ + NADH → 15-methyl-hexa-decanoyl-ACP + NAD+ | cytosol | 1.3.1.9 | UMK_RS05660 | -
3OAS4M3O6: 4-methyl-3-oxo-hexanoyl-ACPmalonyl-[acyl-carrier-protein] C-acyltransferase (decarboxylating) | 2-methylbutanoyl-ACP,2-methylbutyryl-ACP + H+ + Malonyl-[acyl-carrier protein] → 4-methyl-3-oxo-hexanoyl-ACP + acyl carrier protein + CO2 | cytosol | 2.3.1.41 | (UMK_RS16310 or UMK_RS05665) and UMK_RS16335 | -
3OAR4M6: 4-methyl-3-oxo-hexanoyl-ACPNADP+ oxidoreductase | 4-methyl-3-oxo-hexanoyl-ACP + H+ + NADPH ⇌ 4-methyl-3-hydroxy-hexanoyl-ACP + NADP+ | cytosol | 1.1.1.100 | UMK_RS16315 | -
3HAD4M6: 4-methyl-3-hydroxy-hexanoyl-ACP hydro-lyase | 4-methyl-3-hydroxy-hexanoyl-ACP → 4-methyl-trans-hex-2-enoyl-ACP + H2O | cytosol | 4.2.1.59 | - | -
EAR4M6x: 4-methyl-trans-hex-2-enoyl-ACPNAD+ oxidoreductase (A-specific) | 4-methyl-trans-hex-2-enoyl-ACP + H+ + NADH → 4-methyl-hexanoyl-ACP + NAD+ | cytosol | 1.3.1.9 | UMK_RS05660 | -
3OAS4M6: 4-methyl-hexanoyl-ACPmalonyl-[acyl-carrier-protein] C-acyltransferase (decarboxylating) | 4-methyl-hexanoyl-ACP + H+ + Malonyl-[acyl-carrier protein] → 6-methyl-3-oxo-octanoyl-ACP + acyl carrier protein + CO2 | cytosol | 2.3.1.41 | UMK_RS16335 and (UMK_RS05665 or UMK_RS16310) | -
3OAR6M8: 6-methyl-3-oxo-octanoyl-ACPNADP+ oxidoreductase | 6-methyl-3-oxo-octanoyl-ACP + H+ + NADPH ⇌ 6-methyl-3-hydroxy-octanoyl-ACP + NADP+ | cytosol | 1.1.1.100 | UMK_RS16315 | -
3HAD6M8: 6-methyl-3-hydroxy-octanoyl-ACP hydro-lyase | 6-methyl-3-hydroxy-octanoyl-ACP → 6-methyl-trans-oct-2-enoyl-ACP + H2O | cytosol | 4.2.1.59 | - | -
EAR6M8x: 6-methyl-trans-oct-2-enoyl-ACPNAD+ oxidoreductase (A-specific) | 6-methyl-trans-oct-2-enoyl-ACP + H+ + NADH → 6-methyl-octanoyl-ACP + NAD+ | cytosol | 1.3.1.9 | UMK_RS05660 | -
3OAS6M8: 6-methyl-octanoyl-ACPmalonyl-[acyl-carrier-protein] C-acyltransferase (decarboxylating) | 6-methyl-octanoyl-ACP + H+ + Malonyl-[acyl-carrier protein] → 8-methyl-3-oxo-decanoyl-ACP + acyl carrier protein + CO2 | cytosol | 2.3.1.41 | (UMK_RS05665 or UMK_RS16310) and UMK_RS16335 | -
3OAR8M10: 8-methyl-3-oxo-decanoyl-ACPNADP+ oxidoreductase | 8-methyl-3-oxo-decanoyl-ACP + H+ + NADPH ⇌ 8-methyl-3-hydroxy-decanoyl-ACP + NADP+ | cytosol | 1.1.1.100 | UMK_RS16315 | -
3HAD8M10: 8-methyl-3-hydroxy-decanoyl-ACP hydro-lyase | 8-methyl-3-hydroxy-decanoyl-ACP → 8-methyl-trans-dec-2-enoyl-ACP + H2O | cytosol | 4.2.1.59 | - | -
EAR8M10x: 8-methyl-trans-dec-2-enoyl-ACPNAD+ oxidoreductase (A-specific) | 8-methyl-trans-dec-2-enoyl-ACP + H+ + NADH → 8-methyl-decanoyl-ACP + NAD+ | cytosol | 1.3.1.9 | UMK_RS05660 | -
3OAS8M10: 8-methyl-decanoyl-ACPmalonyl-[acyl-carrier-protein] C-acyltransferase (decarboxylating) | 8-methyl-decanoyl-ACP + H+ + Malonyl-[acyl-carrier protein] → 10-methyl-3-oxo-dodecanoyl-ACP + acyl carrier protein + CO2 | cytosol | 2.3.1.41 | UMK_RS16335 and (UMK_RS05665 or UMK_RS16310) | -
3OAR10M12: 10-methyl-3-oxo-dodecanoyl-ACPNADP+ oxidoreductase | 10-methyl-3-oxo-dodecanoyl-ACP + H+ + NADPH ⇌ 10-methyl-3-hydroxy-dodecanoyl-ACP + NADP+ | cytosol | 1.1.1.100 | UMK_RS16315 | -
3HAD10M12: 10-methyl-3-hydroxy-dodecanoyl-ACP hydro-lyase | 10-methyl-3-hydroxy-dodecanoyl-ACP → 10-methyl-trans-dodec-2-enoyl-ACP + H2O | cytosol | 4.2.1.59 | - | -
EAR10M12x: 10-methyl-trans-dodec-2-enoyl-ACPNAD+ oxidoreductase (A-specific) | 10-methyl-trans-dodec-2-enoyl-ACP + H+ + NADH → 10-methyl-dodecanoyl-ACP + NAD+ | cytosol | 1.3.1.9 | UMK_RS05660 | -
3OAS10M12: 10-methyl-dodecanoyl-ACPmalonyl-[acyl-carrier-protein] C-acyltransferase (decarboxylating) | 10-methyl-dodecanoyl-ACP + H+ + Malonyl-[acyl-carrier protein] → 12-methyl-3-oxo-tetra-decanoyl-ACP + acyl carrier protein + CO2 | cytosol | 2.3.1.41 | (UMK_RS16310 or UMK_RS05665) and UMK_RS16335 | -
3OAR12M14: 12-methyl-3-oxo-tetra-decanoyl-ACPNADP+ oxidoreductase | 12-methyl-3-oxo-tetra-decanoyl-ACP + H+ + NADPH ⇌ 12-methyl-3-hydroxy-tetra-decanoyl-ACP + NADP+ | cytosol | 1.1.1.100 | UMK_RS16315 | -
3HAD12M14: 12-methyl-3-hydroxy-tetra-decanoyl-ACP hydro-lyase | 12-methyl-3-hydroxy-tetra-decanoyl-ACP → 12-methyl-trans-tetra-dec-2-enoyl-ACP + H2O | cytosol | 4.2.1.59 | - | -
EAR12M14x: 12-methyl-trans-tetra-dec-2-enoyl-ACPNAD+ oxidoreductase (A-specific) | 12-methyl-trans-tetra-dec-2-enoyl-ACP + H+ + NADH → 12-methyl-tetra-decanoyl-ACP + NAD+ | cytosol | 1.3.1.9 | UMK_RS05660 | -
3OAS12M14: 12-methyl-tetra-decanoyl-ACPmalonyl-[acyl-carrier-protein] C-acyltransferase (decarboxylating) | 12-methyl-tetra-decanoyl-ACP + H+ + Malonyl-[acyl-carrier protein] → 14-methyl-3-oxo-hexa-decanoyl-ACP + acyl carrier protein + CO2 | cytosol | 2.3.1.41 | (UMK_RS05665 or UMK_RS16310) and UMK_RS16335 | -
3OAR14M16: 14-methyl-3-oxo-hexa-decanoyl-ACPNADP+ oxidoreductase | 14-methyl-3-oxo-hexa-decanoyl-ACP + H+ + NADPH ⇌ 14-methyl-3-hydroxy-hexa-decanoyl-ACP + NADP+ | cytosol | 1.1.1.100 | UMK_RS16315 | -
3HAD14M16: 14-methyl-3-hydroxy-hexa-decanoyl-ACP hydro-lyase | 14-methyl-3-hydroxy-hexa-decanoyl-ACP → 14-methyl-trans-hexa-dec-2-enoyl-ACP + H2O | cytosol | 4.2.1.59 | - | -
EAR14M16x: 14-methyl-trans-hexa-dec-2-enoyl-ACPNAD+ oxidoreductase (A-specific) | 14-methyl-trans-hexa-dec-2-enoyl-ACP + H+ + NADH → 14-methyl-hexa-decanoyl-ACP + NAD+ | cytosol | 1.3.1.9 | UMK_RS05660 | -
EAR10M11x: 10-methyl-trans-undec-2-enoyl-ACPNAD+ oxidoreductase (A-specific) | 10-methyl-trans-undec-2-enoyl-ACP + H+ + NADH → 10-methyl-undecanoyl-ACP + NAD+ | cytosol | 1.3.1.9 | UMK_RS05660 | -
3OAS10M11: 10-methyl-undecanoyl-ACPmalonyl-[acyl-carrier-protein] C-acyltransferase (decarboxylating) | 10-methyl-undecanoyl-ACP + H+ + Malonyl-[acyl-carrier protein] → 12-methyl-3-oxo-tridecanoyl-ACP + acyl carrier protein + CO2 | cytosol | 2.3.1.41 | (UMK_RS16310 or UMK_RS05665) and UMK_RS16335 | -
3OAR12M13: 12-methyl-3-oxo-tridecanoyl-ACPNADP+ oxidoreductase | 12-methyl-3-oxo-tridecanoyl-ACP + H+ + NADPH ⇌ 12-methyl-3-hydroxy-tridecanoyl-ACP + NADP+ | cytosol | 1.1.1.100 | UMK_RS16315 | -
EAR12M13x: 12-methyl-trans-tridec-2-enoyl-ACPNAD+ oxidoreductase (A-specific) | 12-methyl-trans-tridec-2-enoyl-ACP + H+ + NADH → 12-methyl-tridecanoyl-ACP + NAD+ | cytosol | 1.3.1.9 | UMK_RS05660 | -
3OAS12M13: 12-methyl-tridecanoyl-ACPmalonyl-[acyl-carrier-protein] C-acyltransferase (decarboxylating) | 12-methyl-tridecanoyl-ACP + H+ + Malonyl-[acyl-carrier protein] → 14-methyl-3-oxo-pentadecanoyl-ACP + acyl carrier protein + CO2 | cytosol | 2.3.1.41 | (UMK_RS05665 or UMK_RS16310) and UMK_RS16335 | -
3OAR14M15: 14-methyl-3-oxo-pentadecanoyl-ACPNADP+ oxidoreductase | 14-methyl-3-oxo-pentadecanoyl-ACP + H+ + NADPH ⇌ 14-methyl-3-hydroxy-pentadecanoyl-ACP + NADP+ | cytosol | 1.1.1.100 | UMK_RS16315 | -
EAR14M15x: 14-methyl-trans-pentadec-2-enoyl-ACPNAD+ oxidoreductase (A-specific) | 14-methyl-trans-pentadec-2-enoyl-ACP + H+ + NADH → 14-methyl-pentadecanoyl-ACP + NAD+ | cytosol | 1.3.1.9 | UMK_RS05660 | -
EAR4M5x: 4-methyl-trans-pent-2-enoyl-ACPNAD+ oxidoreductase (A-specific) | 4-methyl-trans-pent-2-enoyl-ACP + H+ + NADH → 4-methyl-pentanoyl-ACP + NAD+ | cytosol | 1.3.1.9 | UMK_RS05660 | -
3OAS4M5: 4-methyl-pentanoyl-ACPmalonyl-[acyl-carrier-protein] C-acyltransferase (decarboxylating) | 4-methyl-pentanoyl-ACP + H+ + Malonyl-[acyl-carrier protein] → 6-methyl-3-oxo-heptanoyl-ACP + acyl carrier protein + CO2 | cytosol | 2.3.1.41 | (UMK_RS05665 or UMK_RS16310) and UMK_RS16335 | -
3OAR6M7: 6-methyl-3-oxo-heptanoyl-ACPNADP+ oxidoreductase | 6-methyl-3-oxo-heptanoyl-ACP + H+ + NADPH ⇌ 6-methyl-3-hydroxy-heptanoyl-ACP + NADP+ | cytosol | 1.1.1.100 | UMK_RS16315 | -
EAR6M7x: 6-methyl-trans-hept-2-enoyl-ACPNAD+ oxidoreductase (A-specific) | 6-methyl-trans-hept-2-enoyl-ACP + H+ + NADH → 6-methyl-heptanoyl-ACP + NAD+ | cytosol | 1.3.1.9 | UMK_RS05660 | -
3OAS6M7: 6-methyl-heptanoyl-ACPmalonyl-[acyl-carrier-protein] C-acyltransferase (decarboxylating) | 6-methyl-heptanoyl-ACP + H+ + Malonyl-[acyl-carrier protein] → 8-methyl-3-oxo-nonanoyl-ACP + acyl carrier protein + CO2 | cytosol | 2.3.1.41 | (UMK_RS05665 or UMK_RS16310) and UMK_RS16335 | -
3OAR8M9: 8-methyl-3-oxo-nonanoyl-ACPNADP+ oxidoreductase | 8-methyl-3-oxo-nonanoyl-ACP + H+ + NADPH ⇌ 8-methyl-3-hydroxy-nonanoyl-ACP + NADP+ | cytosol | 1.1.1.100 | UMK_RS16315 | -
EAR8M9x: 8-methyl-trans-non-2-enoyl-ACPNAD+ oxidoreductase (A-specific) | 8-methyl-trans-non-2-enoyl-ACP + H+ + NADH → 8-methyl-nonanoyl-ACP + NAD+ | cytosol | 1.3.1.9 | UMK_RS05660 | -
3OAS8M9: 8-methyl-nonanoyl-ACPmalonyl-[acyl-carrier-protein] C-acyltransferase (decarboxylating) | 8-methyl-nonanoyl-ACP + H+ + Malonyl-[acyl-carrier protein] → 10-methyl-3-oxo-undecanoyl-ACP + acyl carrier protein + CO2 | cytosol | 2.3.1.41 | (UMK_RS16310 or UMK_RS05665) and UMK_RS16335 | -
3OAR10M11: 10-methyl-3-oxo-undecanoyl-ACPNADP+ oxidoreductase | 10-methyl-3-oxo-undecanoyl-ACP + H+ + NADPH ⇌ 10-methyl-3-hydroxy-undecanoyl-ACP + NADP+ | cytosol | 1.1.1.100 | UMK_RS16315 | -
ECOAH1: 3-hydroxyacyl-CoA dehydratase (3-hydroxybutanoyl-CoA) | (S)-3-hydroxybutanoyl-CoA(4-) ⇌ crotonoyl-CoA(4-) + H2O | cytosol | 4.2.1.17 | WP_002357164.1 | -
ECOAH12: 3-hydroxyacyl-CoA dehydratase (3-hydroxyisobutyryl-CoA) | 2-Methylprop-2-enoyl-CoA + H2O → (S)-3-Hydroxyisobutyryl-CoA | cytosol | 4.2.1.17 | WP_002357164.1 | -
ECOAH3: 3-hydroxyacyl-CoA dehydratase (3-hydroxyoctanoyl-CoA) | (S)-3-Hydroxyoctanoyl-CoA ⇌ H2O + trans-Oct-2-enoyl-CoA | cytosol | 4.2.1.17 | WP_002357164.1 | -
ECOAH4: 3-hydroxyacyl-CoA dehydratase (3-hydroxydecanoyl-CoA) | (S)-3-Hydroxydecanoyl-CoA ⇌ trans-Dec-2-enoyl-CoA + H2O | cytosol | 4.2.1.17 | WP_002357164.1 | -
ECOAH5: 3-hydroxyacyl-CoA dehydratase (3-hydroxydodecanoyl-CoA) | (S)-3-Hydroxydodecanoyl-CoA ⇌ trans-Dodec-2-enoyl-CoA + H2O | cytosol | 4.2.1.17 | WP_002357164.1 | -
ECOAH6: 3-hydroxyacyl-CoA dehydratase (3-hydroxytetradecanoyl-CoA) | (S)-3-Hydroxytetradecanoyl-CoA ⇌ H2O + trans-Tetradec-2-enoyl-CoA | cytosol | 4.2.1.17 | WP_002357164.1 | -
ECOAH7: 3-hydroxyacyl-CoA dehydratase (3-hydroxyhexadecanoyl-CoA) | (S)-3-Hydroxyhexadecanoyl-CoA ⇌ H2O + trans-Hexadec-2-enoyl-CoA | cytosol | 4.2.1.17 | WP_002357164.1 | -
ECOAH9: 2-Methylprop-2-enoyl-CoA (2-Methylbut-2-enoyl-CoA) | 2-methylcrotonoyl-CoA(4-) + H2O ⇌ (2S,3S)-3-hydroxy-2-methylbutanoyl-CoA(4-) | cytosol | 4.2.1.17 | WP_002357164.1 | -
FACOAL140i: Fatty-Acid- Coenzyme A Ligase (Tetradecanoate) | ATP + CoA + tetradecanoate (n-C14:0) → AMP + Diphosphate + Tetradecanoyl-CoA (n-C14:0CoA) | cytosol | 6.2.1.3 | UMK_RS06195 | -
FACOAL160i: C160 Fatty Acid Activation | ATP + CoA + Hexadecanoate (n-C16:0) → AMP + Palmitoyl-CoA (n-C16:0CoA) + Diphosphate | cytosol | 6.2.1.3 | UMK_RS06195 | -
FACOAL161: Fatty-Acid- Coenzyme A Ligase (Hexadecenoate) | ATP + CoA + Hexadecenoate (n-C16:1) ⇌ AMP + Hexadecenoyl-CoA (n-C16:1CoA) + Diphosphate | cytosol | - | UMK_RS06195 | -
FACOAL180i: C180 Fatty Acid Activation | ATP + CoA + octadecanoate (n-C18:0) → AMP + Diphosphate + Stearoyl-CoA (n-C18:0CoA) | cytosol | 6.2.1.3 | UMK_RS06195 | -
FACOAL181i: C181 Fatty Acid Activation | ATP + CoA + octadecenoate (n-C18:1) → AMP + Octadecenoyl-CoA (n-C18:1CoA) + Diphosphate | cytosol | 6.2.1.3 | UMK_RS06195 | -
FACOALAI15: fatty-acid--CoA ligase (ANTEISO15) | ATP + CoA + Fatty acid (Anteiso-C15:0) ⇌ fa4coa,Anteiso-C15:0 CoA Anteisopentadecanoyl-CoA + AMP + Diphosphate | cytosol | 6.2.1.3 | UMK_RS06195 | -
FACOALAI17: fatty-acid--CoA ligase (ANTEISO17) | ATP + CoA + Fatty acid (Anteiso-C17:0) ⇌ fa12coa,Anteiso-C17:0 CoA Anteisoheptadecanoyl-CoA + AMP + Diphosphate | cytosol | 6.2.1.3 | UMK_RS06195 | -
FACOALI14: fatty-acid--CoA ligase (ISO14) | ATP + CoA + Fatty acid (Iso-C14:0) ⇌ AMP + fa1coa,Iso-C14:0 CoA Isotetradecanoyl-CoA + Diphosphate | cytosol | 6.2.1.3 | UMK_RS06195 | -
FACOALI15: fatty-acid--CoA ligase (ISO15) | ATP + CoA + Fatty acid (Iso-C15:0) ⇌ AMP + fa3coa,Iso-C15:0 CoA Isopentadecanoyl-CoA + Diphosphate | cytosol | 6.2.1.3 | UMK_RS06195 | -
FACOALI16: fatty-acid--CoA ligase (ISO16) | ATP + CoA + Fatty acid (iso-C16:0) ⇌ AMP + fa6coa,Iso-C16:0 CoA Isohexadecanoyl-CoA + Diphosphate | cytosol | 6.2.1.3 | UMK_RS06195 | -
FACOALI17: fatty-acid--CoA ligase (ISO17) | ATP + CoA + Fatty acid (Iso-C17:0) ⇌ AMP + fa11coa, Iso-C17:0 CoA Isoheptadecanoyl-CoA + Diphosphate | cytosol | 6.2.1.3 | UMK_RS06195 | -
KAS14: beta-ketoacyl-ACP synthase | Acetyl-ACP + H+ + Malonyl-[acyl-carrier protein] → acyl carrier protein + Acetoacetyl-ACP + CO2 | cytosol | 2.3.1.41 | UMK_RS16335 and (UMK_RS05665 or UMK_RS16310) | -
3OAR40: 3-oxoacyl-[acyl-carrier-protein] reductase (n-C4:0) | Acetoacetyl-ACP + H+ + NADPH ⇌ (3R)-3-Hydroxyacyl-[acyl-carrier protein] + NADP+ | cytosol | 1.1.1.100 | UMK_RS16315 | -
3HAD40: 3-hydroxyacyl-[acyl-carrier-protein] dehydratase (n-C4:0) | (3R)-3-Hydroxyacyl-[acyl-carrier protein] → But-2-enoyl-[acyl-carrier protein] + H2O | cytosol | 4.2.1.59 | - | -
EAR40x: enoyl-[acyl-carrier-protein] reductase (NADH) (n-C4:0) | But-2-enoyl-[acyl-carrier protein] + H+ + NADH → Butyryl-ACP (n-C4:0ACP) + NAD+ | cytosol | 1.3.1.9 | UMK_RS05660 | -
3OAS60: 3-oxoacyl-[acyl-carrier-protein] synthase (n-C6:0) | Butyryl-ACP (n-C4:0ACP) + H+ + Malonyl-[acyl-carrier protein] → 3-Oxohexanoyl-[acyl-carrier protein] + acyl carrier protein + CO2 | cytosol | 2.3.1.41 | (UMK_RS05665 or UMK_RS16310) and UMK_RS16335 | -
3OAR60: 3-oxoacyl-[acyl-carrier-protein] reductase (n-C6:0) | 3-Oxohexanoyl-[acyl-carrier protein] + H+ + NADPH ⇌ (R)-3-Hydroxyhexanoyl-[acyl-carrier protein] + NADP+ | cytosol | 1.1.1.100 | UMK_RS16315 | -
3HAD60: 3-hydroxyacyl-[acyl-carrier-protein] dehydratase (n-C6:0) | (R)-3-Hydroxyhexanoyl-[acyl-carrier protein] → H2O + trans-Hex-2-enoyl-[acyl-carrier protein] | cytosol | 4.2.1.59 | - | -
EAR60x: enoyl-[acyl-carrier-protein] reductase (NADH) (n-C6:0) | H+ + NADH + trans-Hex-2-enoyl-[acyl-carrier protein] → Hexanoyl-ACP (n-C6:0ACP) + NAD+ | cytosol | 1.3.1.9 | UMK_RS05660 | -
3OAS80: 3-oxoacyl-[acyl-carrier-protein] synthase (n-C8:0) | H+ + Hexanoyl-ACP (n-C6:0ACP) + Malonyl-[acyl-carrier protein] → 3-Oxooctanoyl-[acyl-carrier protein] + acyl carrier protein + CO2 | cytosol | 2.3.1.41 | UMK_RS16335 and (UMK_RS16310 or UMK_RS05665) | -
3OAR80: 3-oxoacyl-[acyl-carrier-protein] reductase (n-C8:0) | 3-Oxooctanoyl-[acyl-carrier protein] + H+ + NADPH ⇌ (R)-3-Hydroxyoctanoyl-[acyl-carrier protein] + NADP+ | cytosol | 1.1.1.100 | UMK_RS16315 | -
3HAD80: 3-hydroxyacyl-[acyl-carrier-protein] dehydratase (n-C8:0) | (R)-3-Hydroxyoctanoyl-[acyl-carrier protein] → H2O + trans-Oct-2-enoyl-[acyl-carrier protein] | cytosol | 4.2.1.59 | - | -
EAR80x: enoyl-[acyl-carrier-protein] reductase (NADH) (n-C8:0) | H+ + NADH + trans-Oct-2-enoyl-[acyl-carrier protein] → NAD+ + Octanoyl-ACP (n-C8:0ACP) | cytosol | 1.3.1.9 | UMK_RS05660 | -
3OAS100: 3-oxoacyl-[acyl-carrier-protein] synthase (n-C10:0) | H+ + Malonyl-[acyl-carrier protein] + Octanoyl-ACP (n-C8:0ACP) → 3-Oxodecanoyl-[acyl-carrier protein] + acyl carrier protein + CO2 | cytosol | 2.3.1.41 | (UMK_RS16310 or UMK_RS05665) and UMK_RS16335 | -
3OAR100: 3-oxoacyl-[acyl-carrier-protein] reductase (n-C10:0) | 3-Oxodecanoyl-[acyl-carrier protein] + H+ + NADPH ⇌ (R)-3-Hydroxydecanoyl-[acyl-carrier protein] + NADP+ | cytosol | 1.1.1.100 | UMK_RS16315 | -
3HAD100: 3-hydroxyacyl-[acyl-carrier-protein] dehydratase (n-C10:0) | (R)-3-Hydroxydecanoyl-[acyl-carrier protein] → H2O + trans-Dec-2-enoyl-[acyl-carrier protein] | cytosol | 4.2.1.59 | - | -
EAR100x: enoyl-[acyl-carrier-protein] reductase (NADH) (n-C10:0) | H+ + NADH + trans-Dec-2-enoyl-[acyl-carrier protein] → Decanoyl-ACP (n-C10:0ACP) + NAD+ | cytosol | 1.3.1.9 | UMK_RS05660 | -
3OAS120: 3-oxoacyl-[acyl-carrier-protein] synthase (n-C12:0) | Decanoyl-ACP (n-C10:0ACP) + H+ + Malonyl-[acyl-carrier protein] → 3-Oxododecanoyl-[acyl-carrier protein] + acyl carrier protein + CO2 | cytosol | 2.3.1.41 | (UMK_RS16310 or UMK_RS05665) and UMK_RS16335 | -
3OAR120: 3-oxoacyl-[acyl-carrier-protein] reductase (n-C12:0) | 3-Oxododecanoyl-[acyl-carrier protein] + H+ + NADPH ⇌ (R)-3-Hydroxydodecanoyl-[acyl-carrier protein] + NADP+ | cytosol | 1.1.1.100 | UMK_RS16315 | -
3HAD120: 3-hydroxyacyl-[acyl-carrier-protein] dehydratase (n-C12:0) | (R)-3-Hydroxydodecanoyl-[acyl-carrier protein] → H2O + trans-Dodec-2-enoyl-[acyl-carrier protein] | cytosol | 4.2.1.59 | - | -
EAR120x: enoyl-[acyl-carrier-protein] reductase (NADH) (n-C12:0) | H+ + NADH + trans-Dodec-2-enoyl-[acyl-carrier protein] → Dodecanoyl-ACP (n-C12:0ACP) + NAD+ | cytosol | 1.3.1.9 | UMK_RS05660 | -
3OAS140: 3-oxoacyl-[acyl-carrier-protein] synthase (n-C14:0) | Dodecanoyl-ACP (n-C12:0ACP) + H+ + Malonyl-[acyl-carrier protein] → 3-Oxotetradecanoyl-[acyl-carrier protein] + acyl carrier protein + CO2 | cytosol | 2.3.1.41 | UMK_RS16335 and (UMK_RS16310 or UMK_RS05665) | -
3OAR140: 3-oxoacyl-[acyl-carrier-protein] reductase (n-C14:0) | 3-Oxotetradecanoyl-[acyl-carrier protein] + H+ + NADPH ⇌ (R)-3-Hydroxytetradecanoyl-[acyl-carrier protein] + NADP+ | cytosol | 1.1.1.100 | UMK_RS16315 | -
3HAD140: 3-hydroxyacyl-[acyl-carrier-protein] dehydratase (n-C14:0) | (R)-3-Hydroxytetradecanoyl-[acyl-carrier protein] → H2O + trans-Tetradec-2-enoyl-[acyl-carrier protein] | cytosol | 4.2.1.59 | - | -
EAR140x: enoyl-[acyl-carrier-protein] reductase (NADH) (n-C14:0) | H+ + NADH + trans-Tetradec-2-enoyl-[acyl-carrier protein] → Myristoyl-ACP (n-C14:0ACP) + NAD+ | cytosol | 1.3.1.9 | UMK_RS05660 | -
3OAS160: 3-oxoacyl-[acyl-carrier-protein] synthase (n-C16:0) | H+ + Malonyl-[acyl-carrier protein] + Myristoyl-ACP (n-C14:0ACP) → 3-Oxohexadecanoyl-[acyl-carrier protein] + acyl carrier protein + CO2 | cytosol | 2.3.1.41 | UMK_RS16335 and (UMK_RS05665 or UMK_RS16310) | -
3OAR160: 3-oxoacyl-[acyl-carrier-protein] reductase (n-C16:0) | 3-Oxohexadecanoyl-[acyl-carrier protein] + H+ + NADPH ⇌ R-3-hydroxypalmitoyl-[acyl-carrier protein] + NADP+ | cytosol | 1.1.1.100 | UMK_RS16315 | -
3HAD160: 3-hydroxyacyl-[acyl-carrier-protein] dehydratase (n-C16:0) | R-3-hydroxypalmitoyl-[acyl-carrier protein] → H2O + trans-Hexadec-2-enoyl-[acyl-carrier protein] | cytosol | 4.2.1.59 | - | -
EAR160x: enoyl-[acyl-carrier-protein] reductase (NADH) (n-C16:0) | H+ + NADH + trans-Hexadec-2-enoyl-[acyl-carrier protein] → NAD+ + Palmitoyl-ACP (n-C16:0ACP) | cytosol | 1.3.1.9 | UMK_RS05660 | -
3OAS180: 3-oxoacyl-[acyl-carrier-protein] synthase (n-C18:0) | H+ + Malonyl-[acyl-carrier protein] + Palmitoyl-ACP (n-C16:0ACP) → 3-Oxooctadecanoyl-[acyl-carrier protein] + acyl carrier protein + CO2 | cytosol | 2.3.1.41 | (UMK_RS05665 or UMK_RS16310) and UMK_RS16335 | -
3OAR180: 3-oxoacyl-[acyl-carrier-protein] reductase (n-C18:0) | 3-Oxooctadecanoyl-[acyl-carrier protein] + H+ + NADPH ⇌ (R)-3-Hydroxyoctadecanoyl-[acyl-carrier protein] + NADP+ | cytosol | 1.1.1.100 | UMK_RS16315 | -
3HAD180: 3-hydroxyacyl-[acyl-carrier-protein] dehydratase (n-C18:0) | (R)-3-Hydroxyoctadecanoyl-[acyl-carrier protein] → H2O + trans-octadec-2-enoyl-[acyl-carrier protein] | cytosol | 4.2.1.59 | - | -
EAR180x: enoyl-[acyl-carrier-protein] reductase (NADH) (n-C18:0) | H+ + NADH + trans-octadec-2-enoyl-[acyl-carrier protein] → NAD+ + Octadecanoyl-ACP (n-C18:0ACP) | cytosol | 1.3.1.9 | UMK_RS05660 | -